iLca334_548 (Fxe/biomodels): Histidine Biosynthesis
Organism: an organism or community that the file does not name
6 reactions and 7 genes.

1. 1-(5-Phospho-D-ribosyl)-ATP:pyrophosphate phosphoribosyl-transferase (rxn00789), EC 2.4.2.17
   ATP + PRPP → PPi + Phosphoribosyl-ATP  (cytoplasm)
   Genes: peg1393 and peg1394

2. L-Histidinol-phosphate phosphohydrolase (rxn02160), EC 3.1.3.15
   H2O + L-histidinol-phosphate → Phosphate + H+ + L-Histidinol  (cytoplasm)
   Genes: peg1167

3. L-Histidinol:NAD+ oxidoreductase (rxn02159), EC 1.1.1.23
   NAD + L-Histidinol ⇌ NADH + H+ + L-Histidinal  (cytoplasm)
   Genes: peg1392

4. L-Histidinal:NAD+ oxidoreductase (rxn00863), EC 1.1.1.23
   H2O + NAD + L-Histidinal ⇌ NADH + 2 H+ + L-Histidine  (cytoplasm)
   Genes: peg1392

5. Imidazole-glycerol-3-phosphate synthase (rxn03135), EC 2.4.2.-, 4.1.3.-, 4.3.2.10
   L-Glutamine + phosphoribulosylformimino-AICAR-phosphate → L-Glutamate + H+ + D-erythro-imidazol-glycerol-phosphate + AICAR  (cytoplasm)
   Genes: peg1388 and peg1390

6. D-erythro-1-(Imidazol-4-yl)glycerol 3-phosphate hydro-lyase (rxn02473), EC 4.2.1.19
   D-erythro-imidazol-glycerol-phosphate → H2O + imidazole acetol-phosphate  (cytoplasm)
   Genes: peg1391

Genes: peg1393, peg1394, peg1392, peg1167, peg1391, peg1388, peg1390